One subsystem of EMBL GEMs Eubacterium dolichum DSM 3991, a genome-scale metabolic model of Eubacterium dolichum DSM 3991: 7 reactions and 2 genes.
The model file names no subsystems; reactions are grouped by the subsystem or pathway that their identifiers have in BiGG, VMH, KEGG or MetaCyc, so a group may be only a fragment of its pathway.

- GTP + NAD+ => GDP + H+ + NADP+ in the cytosol. NAD kinase  GTP (EC 2.7.1.23), encoded by EUBDOL_RS04085 [WP_004798794_1].
- DATP + NAD+ => DADP + H+ + NADP+ in the cytosol. NAD kinase  dATP (EC 2.7.1.23), encoded by EUBDOL_RS04085 [WP_004798794_1].
- DGTP + NAD+ => DGDP + H+ + NADP+ in the cytosol. NAD kinase  dGTP (EC 2.7.1.23), encoded by EUBDOL_RS04085 [WP_004798794_1].
- DCTP + NAD+ => DCDP + H+ + NADP+ in the cytosol. NAD kinase  dCTP (EC 2.7.1.23), encoded by EUBDOL_RS04085 [WP_004798794_1].
- DTTP + NAD+ => DTDP + H+ + NADP+ in the cytosol. NAD kinase  dTTP (EC 2.7.1.23), encoded by EUBDOL_RS04085 [WP_004798794_1].
- ATP + 2-(Formamido)-N1-(5-phospho-D-ribosyl)acetamidine => ADP + 5-amino-1-(5-phospho-D-ribosyl)imidazole + H+ + Phosphate in the cytosol. Phosphoribosylaminoimidazole synthetase (EC 6.3.3.1), encoded by purM [WP_004798841_1].
- 2 H2O + O2 + Urate => Allantoin + CO2 + Hydrogen peroxide in the cytosol. Uricase (EC 1.7.3.3), no gene assigned.

Genes: EUBDOL_RS04085, purM

Subsystem: Nucleotides and nucleic acids